Other glycan degradation - Aeromonas hydrophila ML09-119
KEGG pathway ahy00511
Organism: Aeromonas hydrophila ML09-119 (Prokaryotes > Bacteria > other Gammaproteobacteria > Aeromonas)
Projected from a reference pathway through KEGG orthologs, so not all of it need apply to this organism.
Class: Metabolism > Glycan biosynthesis and metabolism

Genes:
* AHML_07175: Sialidase [K23550; EC 3.2.1.18]
* lacZ (AHML_21605): beta-D-galactosidase [K01190; EC 3.2.1.23]
* ebgA (AHML_01025): cryptic beta-D-galactosidase subunit alpha [K12111; EC 3.2.1.23]
* evolved beta-D-galactosidase (AHML_01030): cryptic gene [K12112]
* AHML_16690: beta-hexosaminidase [K12373; EC 3.2.1.52]
* AHML_08485: chitobiase [K12373; EC 3.2.1.52]
